# Base excision repair - Shewanella sp. YLB-09
KEGG pathway shey03410
Organism: Shewanella sp. YLB-09 (Prokaryotes > Bacteria > other Gammaproteobacteria > Shewanella)
Projected from a reference pathway through KEGG orthologs, so not all of it need apply to this organism.
Only part of this genome's gene assignments is listed here.
Class: Genetic Information Processing > Replication and repair

Base excision repair (BER) is the predominant DNA damage repair pathway for the processing of small base lesions, derived from oxidation and alkylation damages. BER is normally defined as DNA repair initiated by lesion-specific DNA glycosylases and completed by either of the two sub-pathways: short-patch BER where only one nucleotide is replaced and long-patch BER where 2-13 nucleotides are replaced. Each sub-pathway of BER relies on the formation of protein complexes that assemble at the site of the DNA lesion and facilitate repair in a coordinated fashion. This process of complex formation appears to provide an increase in specificity and efficiency to the BER pathway, thereby facilitating the maintenance of genome integrity by preventing the accumulation of highly toxic repair intermediates.

Genes
xthA (FS418_10220): exodeoxyribonuclease III [K01142; EC 3.1.11.2]
polA (FS418_00515): DNA polymerase I [K02335; EC 2.7.7.7]
polA (FS418_02125): DNA polymerase I [K02335; EC 2.7.7.7]
recJ (FS418_06055): single-stranded-DNA-specific exonuclease [K07462; EC 3.1.-.-]
mutM (FS418_00630): formamidopyrimidine-DNA glycosylase [K10563; EC 3.2.2.23, 4.2.99.18]
mutM (FS418_02240): formamidopyrimidine-DNA glycosylase [K10563; EC 3.2.2.23, 4.2.99.18]
nth (FS418_12670): endonuclease III [K10773; EC 3.2.2.-, 4.2.99.18]
